SRR9206371.asm1 (Gibbons-Lab/2021_microbiome_course_data): Heavy Metal Tolerance
Organism: an organism or community that the file does not name
4 reactions and 2 genes.
The model file names no subsystems; reactions are grouped by the subsystem or pathway that their identifiers have in BiGG, VMH, KEGG or MetaCyc, so a group may be only a fragment of its pathway.

- Cadmium [cytosol] + H+ [periplasm] -> Cadmium [extracellular space] + H+ [cytosol]. Cadmium  Cd2  transport out via proton antiport  cytosolexternal, encoded by k141_48_54.
- Cadmium [periplasm] + H+ [periplasm] -> Cadmium [extracellular space] + H+ [cytosol]. Cadmium  Cd2  transport out via proton antiport  periplasmexternal, encoded by k141_48_54.
- H+ [periplasm] + Zinc [cytosol] -> H+ [cytosol] + Zinc [extracellular space]. Zinc  Zn2  transport out via proton antiport  cytosolexternal, encoded by k141_20_4 or k141_48_54.
- H+ [periplasm] + Zinc [periplasm] -> H+ [cytosol] + Zinc [extracellular space]. Zinc  Zn2  transport out via proton antiport  periplasmexternal, encoded by k141_20_4 or k141_48_54.